One subsystem of blankName (saracardoso/Metabolic_Models), a genome-scale metabolic model of Homo sapiens: 1497 reactions.

- H+ [extracellular] + inositol-1-phosphate [extracellular] → H+ [cytosol] + inositol-1-phosphate [cytosol]. Transport of Myo-Inositol 1-Phosphate, Proton Symport, no gene assigned. PMID 8145081. Closed in the default model.
Boundary reactions, extracellular, closed by default: benzo[a]pyrene; naphthalene; aflatoxin B1; trichloroethene; bromobenzene; 7,12-dimethylbenz[a]anthracene; 1-nitronaphthalene; 1,1-dichloroethylene; 1,2-dibromoethane; chylomicron; SMCFA-blood-pool; heptylic acid; undecylic acid; NEFA blood pool in; VLDL; HDL; LDL; HDL remnant; NEFA blood pool out; phospholipids extracellular pool; PNP; thiamin-P; thiamin-PPP; heme; dihydroneopterin; heparan sulfate proteoglycan; keratan sulfate I, degradation product 1; hyaluronan biosynthesis, precursor 1; n2m2nmasn; LPL; iodide; gamma-tocotrienol; chitin-component; 10-formyl-THF-glu(5); 10-formyl-THF-glu(6); fatty acid pool; 24R,25-dihyoxyvitamin D2; (24R)-24,25-dihydroxycalciol; 4-nitrocatechol; 4-hydroxy-tolbutamide; 4-nitrophenyl-sulfate; pentaglutamyl-folate(DHF); pentaglutamyl-folate(THF); hexaglutamyl-folate(DHF); 6beta-hydroxytestosterone; hexaglutamyl-folate(THF); type III A glycolipid; type IIIAb; N-acetylglucosamine; acetylcholine; sialyl(1,3)-sialyl(2,6)-galactosylgloboside; sialyl(2,3)-sialyl(2,6)-galactosylgloboside; 3,8-LD1; VI3NeuAc-nLc6Cer; 1-alkyl-2-lysoglycerol-3-phosphocholine; alpha-pinene-oxide; (+)-alpha-pinene; bilirubin-bisglucuronoside; bilirubin-monoglucuronoside; CMP; coumarin; deoxyguanosine; digalactosylceramidesulfate; deoxyinosine; 2,6-dimethylheptanoyl-carnitine; deoxyribose; aflatoxin B1-exo-8,9-epoxide; ebastine; hydroxylated-ebastine; estrone-glucuronide; III3Fuc-nLc6Cer; glycolipid; fucacgalfucgalacglcgalgluside heparan sulfate; IV3NeuAc,III3Fuc-nLc4Cer; IV3Neu5Ac,III4Fuc-Lc4Cer; fucfuc132galacglcgal14acglcgalgluside heparan sulfate; fucfucfucgalacglcgal14acglcgalgluside heparan sulfate; lacto-N-fucopentaosyl-III-ceramide; fucgalfucgalacglcgalgluside heparan sulfate; fucosyl-galactosylgloboside; 6-deoxy-L-galactose; gal-glcnac-gal-globoside; galfuc12gal14acglcgalgluside heparan sulfate; galfucgalacglcgal14acglcgalgluside heparan sulfate; galgalfucfucgalacglcgalacglcgal14acglcgalgluside heparan sulfate; galgalgalthcrm heparan sulfate; GD1beta; (5-L-glutamyl)-L-amino acid; GP1c; GP1calpha; GQ1b; GT1a; guanine; umbelliferone; 6-hydroxypaclitaxel; IDP; maltotriose; 3-mercaptolactate-cysteine-disulfide; nifedipine; hydroxy-nifedipine; O2-; hydroxide; (1R,2S)-naphthalene 1,2-oxide; [protein]-L-lysine; perillyl alcohol; (S)-3-sulfolactate; sphingosylphosphorylcholine; starch structure 1; starch structure 2; paclitaxel; tolbutamide; trehalose; 3,5,3-triiodothyronine-4-sulfate; testosterone sulfate; tyramine-O-sulfate; 12-hydroxydodecanoic acid; 14-hydroxytetradecanoic acid; 16-hydroxyhexadecanoic acid; 19-hydroxytestosterone; maltodecaose; phenylacetylglycine; itaconate; ADP-glucose; ADP-mannose; D-ribulose; hyodeoxycholate; glycodeoxycholate; 4-nitrophenyl-phosphate; 5-L-gamma-glutamyl; agmatine; G00086; spermine dialdehyde; G00040; G00079; G00082; G00083; glcnac-alpha-1,4-core 2; eumelanin; core 5; core 7; core 8; mem2emgacpail_prot heparan sulfate; 4-hydroxyretinoic acid; m3gacpail_prot heparan sulfate; dolichol; albumin; Fatty Acid 9-Cis-Retinol; ceramide-1P pool; (4Z,7Z,10Z,13Z,16Z)-DPA; Ley Glycolipid.
Boundary reactions, extracellular, closed by default: Leb Glycolipid; glycogenin G4G7; Glycogen, Structure 4 (Glycogenin-1,6-{2[1,4-Glc], [1,4-Glc]}); Glycogen, Structure 5 (Glycogenin-2[1,4-Glc]); (6Z,9Z)-octadecadienoic acid; PE-LD pool; (9Z,12Z,15Z,18Z,21Z)-TPA; (9Z,12Z,15Z,18Z)-TTA; cholest-5-ene-3beta,7alpha,25-triol; 6-[(1S,2R)-1,2-dihydroxy-3-triphosphooxypropyl]-7,8-dihydropterin; dTMP; dTTP; isomaltose; 3-keto-beta-D-galactose; lactose-6-phosphate; gamma-glutamyl-beta-cyanoalanine; gamma-glutamyl-3-aminopropiononitrile; GM2; prostaglandin H2; prostaglandin I2; dTDP; L-3-cyanoalanine; antichymotrypsin; antitrypsin; apoA1; fibrinogen; haptoglobin; plasminogen; prothrombin; reverse triiodthyronine; prostaglandin B1; prostaglandin C1; prostaglandin C2; malonyl-CoA; eicosanoyl-CoA; CoA; 3-oxodocosanoyl-CoA; spermine monoaldehyde; spermidine monoaldehyde 2; spermidine dialdehyde; spermidine monoaldehyde 1; maltopentaose; beta-casomorphin; beta-casomorphin (1-6); neocasomorphin; neocasomorphin (1-5); apelin-13; apelin-(1-12); maltoheptaose; maltononaose; kinetensin; kinetensin 1-7; kinetensin 1-8; neuromedin N; neuromedin N(1-4); kinetensin 1-3; kinetensin 4-8; N-acetyl-seryl-aspartyl-lysyl-proline; N-acetyl-seryl-aspartate; lysyl-proline; hypochlorite; UDP-galactose; D-galactosyl-N-acylsphingosine; alpha-CEHC-glucuronide; 3-carboxy-alpha-chromanol; Malonyl Carnitine; Lauroyl Carnitine; Tetradecadienoyl Carnitine; D-alanyl-D-alanine; Beta-Glucans; Beta Glucan-Glycocholate Complex; Beta Glucan-Taurocholic Acid Complex; Beta Glucan-Taurodeoxycholic Acid Complex; Gums; Guar Gum-Deoxyxholic Acid Complex; Guar Gum-Glycocholate Complex; Guar Gum-Taurocholic Acid Complex; Leucyl-Glycine; Pectin; Pectin-Deoxycholic Acid Complex; Pectin-Glycocholate Complex; Pectin-Taurocholic Acid Complex; Psyllium; Psillium-Glycocholic Acid Complex; Psyllium-Taurocholic Acid Complex; Psyllium-Taurodeoxycholic Acid Complex; S-Sulfo-L-Cysteine; cysteamine; dephospho-CoA; hypotaurine; phosphopantetheine; pantetheine; AICAR; N-carbamoyl-L-aspartate; 3-ureidopropionate; dCMP; xanthosine-5-phosphate; nicotinate ribonucleotide; orotidine-5-phosphate; (6Z,9Z)-octadecadienoylcarnitine; palmitoleoyl-carnitine; 3-Methyl-Thio-Propionate; 21-hydroxypregnenolone; 2-oxoadipate; 3-ureidoisobutyrate; dihydrothymine; Acetyl-L-Lysine; Acetyl-Threonine; 2-Hydroxyadipic Acid; 19-Hydroxyandrost-4-Ene-3,17-Dione; biliverdin; N-acetylmethionine; lipoxin B4; N-acetyl-L-alanine; N-acetyl-L-asparagine; 5,12,20-TriHETE; N-formimino-L-glutamate; homocarnosine; 20-COOH-LTB4; 20-OH-LTB4; inositol-1-phosphate; N-acetyl-L-aspartate; N-(omega)-hydroxyarginine; saccharopine; Cia-5,8, Tetradecadienoic Acid; threonate; 1-Vaccenoyl-Cholesterol, Cholesterol-Ester (18:1, Delta 11); 1-Linoleoyl-Cholesterol, Cholesterol-Ester (18:2, Delta 9, 12); 1-Gamma-Linolenoyl-Cholesterol, Cholesterol-Ester (18:3, Delta 6, 9, 12); Cholesteryl Arachidonate, Cholesterol-Ester (20:4, Delta 5,8,11,14); 1-Timnodnoyl-Cholesterol, Cholesterol-Ester (20:5, Delta 5,8,11,14,17); Cholesteryl Docosahexanoate, Cholesterol-Ester (22:6, Delta 4,7,10,13,16,19); Acetyl Isoleucine (Chemspider Id: 9964364); N-Acetylleucine; Acetylhomoserine; Phenylacetylglycine_phacgly; N-acetyl-L-glutamate; Glycerol 2-Phosphate; L-cysteate; OAA; Phenyllactate; P-Cresol; P-Cresol Sulfate; Alanyl-Arginyl-Cysteine; Alanyl-Arginyl-Glycine; Alanyl-Asparaginyl-Leucine; Alanyl-Glycyl-Lysine; Alanyl-Histidyl-Alanine; Alanyl-Lysine-Threonine; Arginyl-Alanyl-Alanine.
Boundary reactions, extracellular, closed by default: Arginyl-Alanine-Phenylalanine; Arginyl-Alanyl-Threonine; Arginyl-Arginine; Arginyl-Arginyl-Lysine; Arginyl-Arginyl-Metheonine; Arginyl-Cystinyl-Glycine; Arginyl-Cystinyl-Serine; Arginyl-Glutamyl-Glutamate; Arginyl-Glutamyl-Proline; Arginyl-Glycyl-Glycine; Arginyl-Histidyl-Threonine; Arginyl-Leucyl-Phenylalanine; Arginyl-Lysyl-Aspartate; Arginyl-Phenylalanine-Arginine; Arginyl-Prolyl-Methionine; Arginyl-Prolyl-Threonine; Arginyl-Seryl-Serine; Argtyrval; Arginyl-Valyl-Cysteine; Arginyl-Valyl-Tryptophan; Asparaginyl-Asparaginyl-Arginine; Asparaginyl-Cysteinyl-Cysteine; Asparaginyl-Methionyl-Proline; Asparaginyl-Phenylalanyl-Aspartate; Asparaginyl-Phenylalanyl-Cysteine; Asparaginyl-Tyrosyl-Glycine; Asparaginyl-Tyrosyl-Phenylalanine; Asparaginyl-Tyrosyl-Threonine; Asparaginyl-Alanyl-Arginine; Aspartyl-Asparaginyl-Glutamate; Aspartyl-Glutamate; Aspartyl-Glutamyl-Proline; Aspartyl-Glutamyl-Tryptophan; Aspartyl-Histidyl-Cysteine; Aspartyl-Histidyl-Proline; Aspartyl-Lysyl-Glutamate; Aspartyl-Lysyl-Histidine; Aspartyl-Methionyl-Aspartate; Aspartyl-Prolyl-Lysine; Aspartyl-Valyl-Asparagine; Cystyl-Asparaginyl-Methionine; Cystyl-Aspartyl-Phenylalanine; Cystyl-Cysteine; Cystyl-Glutaminyl-Methionine; Cystyl-Glutamyl-Histidine; Cystyl-Glutamyl-Tryptophan; Cystyl-Leucyl-Threonine; Cystyl-Seryl-Methionine; Cystyl-Tyrosyl-Asparagine; Glutaminyl-Asparaginyl-Glutamine; Glutaminyl-Histidyl-Histidine; Glutaminyl-Histidyl-Lysine; Glutaminyl-Lysyl-Lysine; Glutaminyl-Lysyl-Tryptophan; Glutaminyl-Prolyl-Glutamate; Glutaminyl-Tryptophanyl-Glutamate; Glutaminyl-Tyrosyl-Leucine; Glutaminyl-Arginyl-Leucine; Glutaminyl-Asparaginyl-Leucine; Glutamyl-Glutamate; Glutamyl-Isoleucyl-Lysine; Glutamyl-Leucine; Glutamyl-Methionine; Glutamyl-Methioninyl-Histidine; Glutamyl-Threonine; Glutamyl-Threonyl-Lysine; Glutamyl-Tryptophanyl-Alanine; Glycyl-Histidyl-Asparagine; Glycyl-Histidyl-Lysine; Glycyl-Lysyl-Cysteine; Glycyl-Lysyl-Phenylalanine; Glycyl-Tyrosyl-Lysine; Glycyl-Valyl-Histidine; Histidyl-Arginyl-Cysteine; Histidyl-Arginyl-Serine; Histidyl-Aspartate; Histidyl-Cystyl-Cysteine; Histidyl-Glutaminyl-Alanine; Histidyl-Glutamate; Histidyl-Glutamyl-Glutamine; Histidyl-Lysyl-Lysine; Histidyl-Histidyl-Lysine; Histidyl-Lysyl-Alanine; Histidyl-Lysyl-Glutamate; Histidyl-Lysyl-Isoleucine; Histidyl-Lysyl-Threonine; Histidyl-Lysyl-Valine; Histidyl-Methionine; Histidyl-Methionyl-Glutamine; Histidyl-Phenylalanyl-Arginine; Histidyl-Prolyl-Lysine; Histidyl-Tryptophanyl-Histidine; Isoleucyl-Arginyl-Isoleucine; Isoleucyl-Asparaginyl-Histidine; Isolecyl-Aspartate; Isolecyl-Glutaminyl-Glutamate; Isolecyl-Glycyl-Arginine; Isolecyl-Prolyl-Lysine; Isolecyl-Seryl-Arginine; Isolecyl-Tryptophanyl-Tyrosine; Leucyl-Alanyl-Arginine; Leucyl-Asparaginyl-Aspartate; Leucyl-Aspartyl-Lysine; Leucyl-Leucyl-Tryptophan; Leucyl-Proline; Leucyl-Prolyl-Arginine; Leucyl-Seryl-Tryptophan; Leucyl-Tryptophan; Leucyl-Tryptophanyl-Arginine; Leucyl-Tyrosyl-Tyrosine; Leucyl-Valine; Lysyl-Arginyl-Leucine; Lysyl-Cysteinyl-Histidine; Lysyl-Glutaminyl-Phenylalanine; Lysyl-Lysyl-Lysine; Lysyl-Phenylalanyl-Isoleucine; Lysyl-Tryptophanyl-Arginine; Lysyl-Tyrosyl-Isoleucine; Lysyl-Valyl-Phenylalanine; Lysyl-Valyl-Tryptophan; Methionyl-Arginyl-Leucine; Methionyl-Asparaginyl-Tyrosine; Methionyl-Glutaminyl-Tyrosine; Methionyl-Glycyl-Arginine; Methionyl-Histidyl-Lysine; Methionyl-Methionyl-Isoleucine; Methionyl-Phenylalanyl-Arginine; Methionyl-Tryptophanyl-Phenylalanine; Phenylalanyl-Asparaginyl-Methionine; Phenylalanyl-Aspartate; Phenylalanyl-Glutaminyl-Phenylalanine; Phenylalanyl-Leucine; Phenylalanyl-Leucyl-Aspartate; Phenylalanyl-Leucyl-Histidine; Phenylalanyl-Lysyl-Alanine; Phenylalanyl-Lysyl-Proline; Phenylalanyl-Phenylalanine; Phenylalanyl-Phenylalaninyl-Asparagine; Phenylalanyl-Phenylalaninyl-Threonine; Phenylalanyl-Prolyl-Arginine; Phenylalanyl-Seryl-Tryptophan; Phenylalanyl-Threonyl-Lysine; Phenylalanyl-Tryptophanyl-Leucine; Phenylalanyl-Tyrosine; Phenylalanyl-Tyrosinyl-Glutamine; Phenylalanyl-Tyrosinyl-Lysine; Prolyl-Arginyl-Aspartate; Prolyl-Arginyl-Cysteine; Prolyl-Asparaginyl-Cysteine; Prolyl-Cysteine.
Boundary reactions, extracellular, closed by default: Prolyl-Glutaminyl-Proline; Prolyl-Glutamatsyl-Lysine; Prolyl-Histidine; Prolyl-Histidyl-Tyrosine; Prolyl-Leucyl-Arginine; Prolyl-Lysyl-Proline; Prolyl-Phenylalanine; Prolyl-Prolyl-Arginine; Prolyl-Prolyl-Proline; Prolyl-Tryptophanyl-Lysine; Prolyl-Tryptophanyl-Threonine; Prolyl-Valyl-Glutamine; Seryl-Arginyl-Alanine; Seryl-Arginyl-Tryptophan; Seryl-Cysteinyl-Arginine; Seryl-Glycyl-Glutamate; Seryl-Lysyl-Histidine; Seryl-Phenylalanyl-Lysine; Seryl-Tryptophanyl-Histidine; Threonyl-Arginyl-Tyrosine; Threonyl-Asparaginyl-Tyrosine; Threonyl-Glutaminyl-Glutamate; Threonyl-Glutaminyl-Tyrosine; Threonyl-Histidinyl-Histidine; Threonyl-Isoleucyl-Arginine; Threonyl-Methionyl-Arginine; Threonyl-Phenylalanyl-Arginine; Threonyl-Seryl-Arginine; Threonyl-Threonyl-Arginine; Threonyl-Tyrosyl-Methionine; Tryptophanyl-Alanyl-Proline; Tryptophanyl-Arginyl-Alanine; Tryptophanyl-Aspartyl-Aspartate; Tryptophanyl-Glutaminyl-Glutamine; Tryptophanyl-Glutamyl-Glycine; Tryptophanyl-Glutamyl-Leucine; Tryptophanyl-Glutamyl-Proline; Tryptophanyl-Glutamyl-Tyrosine; Tryptophanyl-Glycyl-Leucine; Tryptophanyl-Glycyl-Phenylalanine; Tryptophanyl-Glycyl-Valine; Tryptophanyl-Histidyl-Methionine; Tryptophanyl-Isoleucyl-Lysine; Tryptophanyl-Isoleucyl-Tryptophan; Tryptophanyl-Leucyl-Valine; Tryptophanyl-Lysine; Tryptophanyl-Methionyl-Arginine; Tryptophanyl-Methionyl-Valine; Tryptophanyl-Phenylalanine; Tryptophanyl-Prolyl-Glycine; Tryptophanyl-Prolyl-Leucine; Tryptophanyl-Prolyl-Valine; Tryptophanyl-Seryl-Tyrosine; Tryptophanyl-Threonyl-Glutamate; Tryptophanyl-Threonyl-Isoleucine; Tryptophanyl-Threonyl-Tyrosine; Tryptophanyl-Tyrosyl-Glutamine; Tryptophanyl-Tyrosyl-Tyrosine; Tryptophanyl-Valyl-Aspartate; Tyrosyl-Alanine; Tyrosyl-Alaninyl-Phenylalanine; Tyrosyl-Arginyl-Glutamate; Tyrosyl-Arginyl-Serine; Tyrosyl-Aspartyl-Arginine; Tyrosyl-Cysteinyl-Glycine; Tyrosyl-Cysteinyl-Threonine; Tyrosyl-Glutamate; Tyrosyl-Leucyl-Arginine; Tyrosyl-Phenylalanyl-Tyrosine; Tyrosyl-Threonine; Tyrosyl-Tryptophanyl-Phenylalanine; Tyrosyl-Tyrosine; Tyrosyl-Valyl-Methionine; Valyl-Arginyl-Glycine; Valyl-Histidyl-Asparagine; Valyl-Leucyl-Phenylalanine; Valyl-Lysyl-Tyrosine; Valyl-Phenylalanyl-Arginine; Valyl-Prolyl-Tryptophan; Valyl-Seryl-Arginine; Valyl-Tryptophanyl-Phenylalanine; Valyl-Tryptophanyl-Valine; Valyl-Valine; Tryptophanyl-Glycyl-Aspartate; Hexanoate (N-C6:0); core 4; glcnac-alpha-1,4-core 1; de-Fuc form of PA6 (wo peptide linkage); creatine-phosphate; cis-aconitate; 5beta-cholestane-3alpha,7alpha,26-triol; 7alpha,12alpha-dihydroxycholest-4-en-3-one; Glycyl-Phenylalanine; D-glucarate; maltohexaose; 2-methylbutyrylglycine; 3-methylcrotonoylglycine; N-Acetyl-Tyrosine; Vanil-Lactate; N-Acetylvanilalanine; 2-Hydroxy-3-Methyl-Valerate; 2-Methyl-3-Hydroxy-Butyrate; 3-Methyl-Glutaconate; 3-Methyl-Glutarate; Propionyl-Glycine; Mevalonate-Lactone; Tiglyl Glycine; Glutaconate; 3-Hydroxyisovaleric Acid; 3-Hydroxy-Adipate; 3-Hydroxy-Sebacic Acid; 3-Hydoxy-Suberic Acid; 5-Hydroxyhexanoic Acid; 7-Hydroxy-Octanoate; Ethylmalonic Acid; Hexanoyl-Glycine; Methyl-Succinate; Suberyl-Glycine; 7Z,10Z-Hexadecadienoic Acid; (Z,Z,Z)-7,10,13-Hexadecatrienoic Acid; Trans-Delta-2-Heptadecanoic Acid; Trans,Cis,Cis-2,11,14-Eicosatrienoic Acid; 5,8,11,14,17-Eicosapentenoic Acid; isobutyrylglycine; succinate semialdehyde; cholesterol-ester-palm; 15-deoxy-prostaglandin J2; tryptamine; S-adenosylmethioninamine; apoB100; apoC1; apoC2; apoC3; apoE; 4-S-Glutathionyl-5,6-Dihydroxyindoline; 5-S-Cysteinyldopamine; 6,7-dihydroxy-1,2,3,4-tetrahydroisoquinoline; 1,2-dehydrosalsolinol; GD2; GD1a; 5-S-Cysteinylglycine Dopa; 5-S-cysteinyldopa; GA1; GM1b; GD1b; GT1b; 3-Dehydrochenodeoxychollyc acid; 7oxo-3alpha-hydroxy-5beta-cholan-24-oic acid; 3-Dehydrocholic acid; 3oxo-7alpha,12alpha-Dihydroxy-5beta-cholan-24-oic acid; 3-dehydro-Deoxycholate; 3-dehydro-Lithocholate.
Boundary reactions, extracellular, closed by default: Cholic acid-24glucuronide, CA-24G; Cholic acid 3-sulfate; Chenodeoxycholic acid-24glucuronide, CDCA-24G; Chenodeoxycholic acid-3glucuronide, CDCA-3G; Deoxycholic acid-24glucuronide, CDA-24G; Deoxycholic acid-3glucuronide, CDA-3G; Deoxycholic acid 3-sulfate; Glycocholic acid 3-sulfate; Glycochenodeoxycholic acid 3-sulfate; Glycodeoxycholic acid 3-sulfate; Glycoursodeoxycholic acid 3-sulfate; Hyocholic acid-24glucuronide, HCA-24G; Hyocholic acid-6glucuronide, HCA-6G; Hyodeoxycholic acid-24glucuronide, HDCA-24G; Hyodeoxycholic acid-6glucuronide, HDCA-6G; Hyocholic acid; gamma-Muricholate; Lithocholic acid-24glucuronide, CDCA-24G; Lithocholic acid-3glucuronide, CDCA-3G; Lithocholic acid 3-sulfate; Taurocholic acid 3-sulfate; Taurochenodeoxycholic acid 3-sulfate; Taurodeoxycholic acid 3-sulfate; Taurohyocholic acid; N-(3alpha,6alpha,7alpha-Trihydroxy-5beta-cholan-24-oyl)taurine; Tauroursodeoxycholic acid 3-sulfate; 13,31-O-Didesmethyl-tacrolimus; 13-O-desmethyl tacrolimus, 13-DMT or M-I; 13,15-O-didesmethyl tacrolimus; 15,31-O-Didesmethyl-tacrolimus; 15-DMT or M-III, 15-O-desmethyl tacrolimus; 1-hydroxy S-ibuprofen; 1-hydroxy S-ibuprofen-glucuronide; 1'-OH-midazolam-glucuronide; 1'-OH-midazolam; 2-hydroxy-atorvastatin-acid / ortho-hydroxy-atorvastatin acid; 2-hydroxy-atorvastatin-acyl-glucuronide; 2-hydroxy-atorvastatin-lactone / ortho-hydroxy-atorvastatin lactone; 2-hydroxy-R-ibuprofen; 2-hydroxy-S-ibuprofen; 2-hydroxy S-ibuprofen-glucuronide; 31-DMT or M-II, 31-O-desmethyl tacrolimus; 3'-alpha,5'beta-dihydroxy-pravastatin / 3'-alpha5'beta6'beta-trihydroxy pravastatin; 3',5'-dihydrodiol-simvastatin-lactone form; 3-hydroxy R-ibuprofen; 3-hydroxy S-ibuprofen; 3-hydroxy S-ibuprofen-glucuronide; 3''-hydroxy-lovastatin acid form; 3'-hydroxy-simvastatin-acid form; 3-alpha-iso-pravastatin; 3-hydroxy-acetaminophen; 4-beta-OH-gliclazide; 4-hydroxy-atorvastatin-acid / para-hydroxy-atorvastatin acid; 4-OH-midazolam-glucuronide; 4-OH-midazolam; 3-keto-5,6,-dihydroxy-pravastatin; 5,6-epoxy-3-alpha-iso-pravastatin; 5-hydroxy-fluvastatin; 5-hydroxy-fluvastatin-glucuronide; 6-alpha-OH-gliclazide; 6-beta-OH-gliclazide; 6-beta-OH-gliclazide-glucuronide; 6'-beta-carboxy-simvastatin-acid form; 6-epipravastatin; 6'-beta-hydroxy-methyl-simvastatin-acid form; 6'-beta-hydroxy simvastatin acid; 6-hydroxy-fluvastatin; 6-hydroxy-fluvastatin-glucuronide; 7-alpha-OH-gliclazide; 7-beta-OH-gliclazide; 7-beta-OH-gliclazide-glucuronide; 7-hydroxy-3-alpha-iso-pravastatin; acetaminophen/paracetamol; Acetaminophen glucuronide; acetaminophen-glutathione-conjugate; AM1A4N (cyclosporine); AM1Ac (cyclosporine); AM1A (cyclosporine); AM1AL (cyclosporine); AM1c4N9 (cyclosporine); AM1c9 (cyclosporine); AM1c (cyclosporine); AM1c-glucuronide (cyclosporine); AM1 (cyclosporine); AM4N (cyclosporine); AM9 (cyclosporine); atorvastatin-acid; R-carboxy ibuprofen; S-carboxy ibuprofen; S-carboxy ibuprofen glucuronide; carboxy-gliclazide; cerivastatin; cerivastatin-M1; cerivastatin-M23; cerivastatin-M24; cyclosporine-sulphate; cysteine-conjugate-acetaminophen; deoxy-fluvastatin-dinor; N-desisopropyl-fluvastatin; dehydro-gliclazide; 31-O-Desmethyl,19-Hydroxy,37, 39-Epoxy-tacrolimus; fluvastatin; des-isopropyl-dihydro-fluvastatin-tetranor; des-isopropyl-dihydro-fluvastatin-tetranor-glucuronide; glucuronide-conjugate of 3-methoxy-acetaminophen; Gliclazide; glucuronide-thiomethyl-acetaminophen conjugate; ibuprofen-S; ibuprofen acyl glucuronide; Losartan-E3174/ losartan-M6; Losartan; Losartan-N1-glucuronide; Losartan-M1; Losartan-M2; Losartan-M4 (glucuronide derivative); Losartan-M5; Losartan-N2-glucuronide / Losartan-M7; Midazolam-glucuronide; acetaminophen-mercapturate-conjugate/N-acetyl-cysteine-acetaminophen; Methyl-hydroxy-gliclazide; N-desmethyl-rosuvastatin; Nitropyridine metabolite of nifedipine; hydroxy metabolite of nifedipine; oxypurinol-1-riboside; oxypurinol-7-riboside; des-isoproylpropionic-acid-fluvastatin; pitavastatin; pitavastatin-lactone; pitavastatin-M3; pravastatin glucuronide; rosuvastatin; rosuvastatin-5S-lactone; sulphate-conjugate-3-methoxy-acetaminophen; simvastatin lactone form; simvastatin dihydroxy acid form; sulphate-conjugate of thiomethyl-acetaminophen; sulphate-conjugate-acetaminophen; threo-isomer of fluvastain; trans-lactone-fluvastatin; Torasemide; Torasemide-M1; Torasemide-M3; Torasemide-M5; triol metabolite of pravastatin; thiomethyl-sulphoxide-acetaminophen-glucuronide; thiomethyl-sulphoxide-acetaminophen-sulphate; 1-alpha,25-dihydroxyvitamin D2; 1,2-diacylglycerol-chylomicron pool; fatty acid-chylomicron pool; 1-acylglycerol-chylomicron pool; 1,2-diacylglycerol-VLDL pool; fatty acid-VLDL pool.
Boundary reactions, extracellular, closed by default: 1-acylglycerol-VLDL pool; fatty acid-uptake pool; (13Z)-octadecenoic acid; (7Z)-octadecenoic acid; (7Z)-tetradecenoic acid; 7-palmitoleic acid; 8,11-eicosadienoic acid; 9-heptadecylenic acid; carbonate; 20-hydroxy-arachidonate; xenobiotics; 1,2-diacylglycerol-LD-PC pool; N-formyl-L-glutamate; dehydrocholic acid; omega-muricholic acid; taurohyocholic acid; glycohyocholic acid; glycohyodeoxycholic acid; glycodehydrocholic acid; hyocholic acid; tauro-omega-muricholic acid; taurodehydrocholic acid; tauro-hyodeoxycholic acid.
Boundary reactions, extracellular, both ways: 4-(n-nitrosomethylamino)-1-(3-pyridyl)-1-butanone; TAG-extraction; propanoate; butyrate; valeric acid; hexanoic acid; octanoic acid; nonanoic acid; decanoic acid; glucose; linoleate; linolenate; phytanic acid; histidine; isoleucine; leucine; lysine; methionine; phenylalanine; threonine; tryptophan; valine; H2O; O2; chylomicron remnant; VLDL remnant; LDL remnant; CO2; alanine; asparagine; glutamine; tyrosine; cysteine; arginine; glycine; proline; serine; aspartate; glutamate; Pi; NH3; sulfate; urate; Fe2+; HCO3-; H+; choline; ethanolamine; glycerol; acetate; ornithine; sulfite; methylimidazoleacetic acid; 4-aminobutyrate; dopamine; noradrenaline; 5-hydroxy-L-tryptophan; adrenaline; Fe3+; D-aspartate; D-alanine; ethanol; 5-formyl-THF; lactose; H2S; 1-methylnicotinamide; biotin; biocytin; keratan sulfate I; keratan sulfate II (core 2-linked); keratan sulfate II (core 4-linked); chondroitin sulfate A (GalNAc4S-GlcA) proteoglycan; chondroitin sulfate B - dermatan sulfate (IdoA2S-GalNAc4S) proteoglycan; chondroitin sulfate C (GalNAc6S-GlcA) proteoglycan; chondroitin sulfate D (GlcNAc6S-GlcA2S) proteoglycan; chondroitin sulfate E (GalNAc4,6diS-GlcA) proteoglycan; hyaluronate; de-Fuc form of PA6; PA6; sialyl-Tn antigen; disialyl-T antigen; estradiol-17beta 3-glucuronide; sarcosine; acetoacetate; pyruvate; (R)-3-hydroxybutanoate; L-lactate; D-lactate; mannose; xylitol; fructose; galactose; ADP-ribose; nicotinate; riboflavin; pyridoxine; pantothenate; folate; retinol; nitrite; chloride; alpha-tocopherol; alpha-tocotrienol; gamma-tocopherol; ITP; dITP; ascorbate; thiamin; hydrogen-cyanide; homoserine; leukotriene F4; oxalate; lipoic acid; glucosamine; selenate; 2-acetyl-1-alkyl-sn-glycero-3-phosphocholine; 1-organyl-2-lyso-sn-glycero-3-phosphocholine; citrulline; D-xylose; glycophosphatidylinositol-(GPI)-anchored-protein-precursor; 10-formyl-THF; 10-formyl-THF-glu(7); 13-cis-retinoyl-glucuronide; 25-hydroxyvitamin D2; calcidiol; 2-hydroxybutyrate; 2-methylcitrate; 3,4-dihydroxyphenylethyleneglycol; L-dopa; cGMP; L-3-amino-isobutanoate; D-3-amino-isobutanoate; 4-hydroxy-debrisoquine; 4-hydroxyphenylacetate; isocaproic-aldehyde; 4-pyridoxate; 5-alpha-dihydrotestosterone; 5alpha-dihydrotestosterone-glucuronide; 5alpha-dihydrotestosterone-sulfate; 5-hydroxy-omeprazole; 5-methyl-THF; heptaglutamyl-folate(DHF); heptaglutamyl-folate(THF); L-arabitol; acetaldehyde; acetone; disialylgalactosylgloboside; adenine; adenosine; ADP.
Boundary reactions, extracellular, both ways: ADP-ribose-2-phosphate; etiocholan-3alpha-ol-17-one 3-glucuronide; AKG; beta-alanine; aldosterone; AMP; androsterone; androsterone-glucuronide; antipyrine; 20alpha-hydroxy-4-pregnen-3-one; aquacob(III)alamin; L-arabinose; bilirubin; cAMP; beta-carotene; (-)-trans-carveol; cys-gly; cholate; glycocholate; taurocholate; glycochenodeoxycholate; taurochenodeoxycholate; cholesterol; citrate; CO; creatine; cytosine; L-carnitine; cortisol; corticosterone; cytidine; deoxycytidine; deoxyadenosine; debrisoquin; dehydroascorbic acid; dehydroepiandrosterone sulfate; dihydrofolate; edaravone; dopamine-3-O-sulfate; deoxyuridine; estradiol-17beta; 16-glucuronide-estriol; estrone 3-sulfate; formate; fucfucfucgalacglc13galacglcgal14acglcgalgluside heparan sulfate; globoside; GD1c; GDP; betaine; glycerate; GMP; GQ1balpha; guanosine; GSSG; GSH; GTP; H2O2; 4-hydroxy-17beta-estradiol; hypoxanthine; IMP; inositol; inosine; cystine; leukotriene A4; leukotriene B4; leukotriene C4; LTD4; leukotriene E4; limonene; maltose; methanol; L-metanephrine; methylglyoxal; NAD+; NADP+; nicotinamide; NO; norepinephrine sulfate; 9-O-acetylated-GD3; 9-O-acetylated-GT3; omeprazole; phenylacetylglutamine; progesterone; prostaglandin D2; prostaglandin E1; prostaglandin E2; prostaglandin F2alpha; pyridoxamine; pyridoxal; ribitol; retinoate; retinoyl-glucuronide; ribose; sphinganine-1-phosphate; sphingosine-1-phosphate; serotonin; succinate; sucrose; D-tagatose; taurine; thiocyanate; THF; thymine; thymidine; thyroxine; triiodothyronine; testosterone; testosterone glucuronide; thiosulfate; thromboxane A2; UDP; UMP; uracil; urea; uridine; UTP; vitamin D2; vitamin D3; galactosylglycerol; XTP; estriol; etiocholanolone; D-ornithine; D-arginine; creatinine; glucose-1,6-bisphosphate; L-iduronic acid; D-glucitol; G00022; G00032; N-acetyl-D-mannosamine; orotate; pyridoxal-phosphate; xanthurenate; homovanillate; V3(NeuAc)2-Gb5Cer; n5m2masn; coproporphyrin I; coproporphyrin III; gpi_sig; dgpi_prot heparan sulfate; dem2emgacpail_prot heparan sulfate; 3-deoxy-D-glycero-D-galacto-2-nonulosonic acid; spermine; glycogen; adrenic acid; eicosanoate; arachidonate; ATP; DPA.
Boundary reactions, extracellular, both ways: DHA; 1,2-diacylglycerol-LD-TAG pool; dihomo-gamma-linolenate; omega-3-arachidonic acid; elaidate; (S)-Glycerate; palmitate; palmitolate; cerotic acid; histamine; margaric acid; lignocerate; gamma-linolenate; 2-lysolecithin pool; 1-acylglycerol-3P pool; nervonic acid; stearate; oleate; PC-LD pool; PG-CL pool; Phytanate; PS-LD pool; pentadecylic acid; retinyl-ester; stearidonic acid; TAG-VLDL pool; (6Z,9Z,12Z,15Z,18Z,21Z)-THA; (6Z,9Z,12Z,15Z,18Z)-TPA; EPA; myristic acid; cis-vaccenic acid; cholesterol-ester pool; cholest-5-ene-3beta,7alpha,24(S)-triol; cholest-5-ene-3beta,7alpha,27-triol; 4-aminobutanal; CTP; dGMP; dGTP; glycerone; DHAP; FAD; formaldehyde; glucose-1-phosphate; 3-ketolactose; uroporphyrinogen I; coproporphyrinogen I; GM1; PRPP; UDP-glucose; CDP; MAM00186s; chitobiose; Chenodeoxycholate; taurolithocholate; glycolithocholate; tauroursodeoxycholate; glycoursodeoxycholate; sulfochenodeoxycholate; lithocholate; ursodeoxycholate; sulfoglycolithocholate; sulfotaurolithocholate; prostaglandin A1; prostaglandin A2; prostaglandin B2; prostaglandin E3; prostaglandin F1alpha; prostaglandin G2; hypothiocyanite; Cyanosulfurous Acid Anion; Cyanate; 2,3-cyclic-UMP; 3-UMP; nitryl-chloride; gamma-CEHC-glucuronide; gamma-carboxyethyl-hydroxychroman; ceramide pool; alloxan; hepoxilin A3; 3-Hydroxy Butyryl Carnitine; 3-Hydroxydodecanoylcarnitine; 3-Hydroxydecanoylcarnitine; 3-Hydroxyhexadecenoylcarnitine; 3-Hydroxyhexadecanoylcarnitine; 3-Hydroxy-Isovaleryl Carnitine; 3-Hydroxyoctadecadienoylcarnitine; 3-Hydroxyoctadecanoyl Carnitine; 3-Hydroxy-Tetradecanoyl Carnitine; 3-Hydroxy Tetradecenoyl-7-Carnitine; 3-Hydroxy Trans7,10-Hexadecadienoyl Carnitine; 3-Hydroxy Trans5,8Tetradecadienoyl Carnitine; Decanoyl Carnitine; Sebacoyl Carnitine; Dodecanedioyl Carnitine; Hexadecanedioic Acid Mono-L-Carnitine Ester; O-butanoylcarnitine; Succinyl Carnitine; Tiglyl Carnitine; Glutaryl Carnitine; Hexanoyl Carnitine; Adipoyl Carnitine; L-octanoylcarnitine; Suberyl Carnitine; cis-erucic acid; behenic acid; Docosanedioicacid; Isovaleryl Carnitine; trans-4-hydroxy-L-proline; carnosine; 3alpha,12alpha-dihydroxy-5beta-cholanate; Glycyl-Glycine; Glycylsarcosine; Leucylleucine; taurodeoxycholate; FMN; ubiquinone; ubiquinol; 4-hydroxyphenylpyruvate; 3-methyl-2-oxobutyrate; 2-oxo-3-methylvalerate; 4-methyl-2-oxopentanoate; 5-methylthioadenosine; 5-oxoproline; SAH; anthranilate; 2-phospho-D-glycerate; 5-hydroxyindoleacetate; phosphocholine; L-cystathionine; dimethylglycine; ethanolamine-phosphate; sn-glycerol-3-PC; glyceraldehyde; guanidinoacetate; homocysteine; isocitrate; 4-hydroxy-2-quinolinecarboxylic acid; L-2-aminoadipate; kynurenine; PEP; quinolinate; xanthosine; 3-phospho-D-glycerate; 3-hydroxyanthranilate; UDP-glucuronate; 3-hydroxy-L-kynurenine; sn-glycerol-3-phosphate; argininosuccinate; O-acetylcarnitine; O-propanoylcarnitine.
Boundary reactions, extracellular, both ways: octadecenoylcarnitine(5); stearoylcarnitine; L-palmitoylcarnitine; 8,9-EET; 12(S)-HPETE; 15(S)-HPETE; 15-Keto-Prostaglandin F2A; 4-hydroxyphenyllactate; 3-hydroxyisobutyrate; hydracrylate; 3-(3-Hydroxy-Phenyl)Propionate Hydroxy Derivative Glucuronide; 3-Methylhistidine; 4-acetamidobutanoate; gamma-butyrobetaine; 5,6-Dihydrouracil; 5(S)-HPETE; provitamin D3; Acetyl-Glycine; N-acetylornithine; Adipic Acid; SAM; (S)-2-aminobutanoate; 13(S)-HPODE; 5(S)-HETE; prostaglandin J2; lipoxin A4; anandamide; 5,6-EET; 11,12-EET; 14,15-EET; 9(10)-EpOME; 12(13)-EpOME; 6-oxo-prostaglandin F1alpha; beta-hydroxy-beta-methylbutyrate; 3-O-methyldopa; 6-trans-LTB4; 15(S)-HETrE; 15-deoxy-PGD2; androsterone sulfate; 15(S)-HEPE; leukotriene B5; 14,15-DiHETE; cortisone; Dodecanedioic Acid; (9E)-octadecenoylcarnitine; methylmalonate; Hexadecanediocacid; homogentisate; Homocitrulline; hexanoyl-CoA; linoleic-carnitine; L-pipecolate; (R)-mevalonate; L-hydroxylysine; Sebacicacid; Suberic Acid; N6,N6,N6-trimethyl-L-lysine; tetradecenoylcarnitine(5); thromboxane B2; urocanate; 10-HETE; 3-(3-Hydroxy-Phenyl)Propionate; 3-methoxytyramine; 5-aminolevulinate; D-Arabitol; allantoin; cis-gondoic acid; lauric acid; glycolate; phenylacetate; 3-phosphoserine; (9E)-tetradecenoic acid; hippurate; benzoate; normetanephrine; 16alpha-hydroxyestrone; retinal; maltotetraose; L-Prolinylglycine; dihydrobiopterin; tetrahydrobiopterin; Lysyl-Glutamyl-Glutamate; SM pool; L-Homocystine; F1alpha; N-acetylgalactosamine; N-acetylneuraminate; azelaic acid; O-methylhippurate; glycogenin G4G4; 3alpha,7alpha-dihydroxy-5beta-cholestanate; 3alpha,7alpha,12alpha-trihydroxy-5beta-cholestanate; 7alpha-hydroxycholest-4-en-3-one; 7-Ketolithocholate; 2-oxobutyrate; D-gluconic acid; fumarate; Glycylleucine; Glycylproline; malate; PPi; indoleacetate; NH4+; galactitol; glucuronate; putrescine; spermidine; xanthine; 4-hydroxybenzoate; 3,4-dihydroxyphenylacetate; phenylpyruvate; tyramine; 2-hydroxyphenylacetate; lanosterol; vanillylmandelate; glyoxalate; isovalerylglycine; Succinylacetone; 2-Hydroxy-Isovalerate; 2-Methyl-3-Hydroxy-Valerate; 3-Hydroxy-3-Methyl-Glutarate; 3-Hydroxy-Glutarate; 4-Hydroxy-Butyrate; N-acetyl-L-cysteine; 4-coumarate; 15(R)-HEPE; ecgonine-methyl ester; 12-hydroxy-arachidonate; 18-hydroxy-arachidonate; squalene; 5-guanidino-2-oxopentanoate; 4-androstene-3,17-dione; dehydroepiandrosterone; 16alpha-hydroxydehydroepiandrosterone; 5alpha-androstane-3,17-dione; 5alpha-androstane-3alpha,17beta-diol; estrone; 2-hydroxyestrone; 2-hydroxyestradiol-17beta; 2-methoxyestrone; 2-methoxyestradiol-17beta; 21-hydroxyallopregnanolone; 11-deoxycortisol; 11-deoxycorticosterone; pregnenolone; allopregnanolone; 17alpha-hydroxyprogesterone; 17alpha-hydroxypregnenolone; 5alpha-pregnane-3,20-dione; pregnenolone sulfate.
Boundary reactions, extracellular, both ways: 17alpha-hydroxypregnenolone sulfate; 24-hydroxycholesterol; 26-hydroxycholesterol; 25-hydroxycholesterol; desmosterol; cholesterol-sulfate; 3-iodo-L-tyrosine; 3,5-diiodo-L-tyrosine; 13-cis-retinoate; 9-cis-retinoate; 2,5-dihydroxybenzoate; 3,4-dihydroxymandelate; formyl-N-acetyl-5-methoxykynurenamine; peroxynitrite; (18R)-HEPE; 5(S)-HEPE; 5,15-DiHETE; 11-dehydro-thromboxane B2; 4-hydroxy-2-nonenal; homocysteine-thiolactone; gamma-glutamyl-cysteine; N8-acetylspermidine; 5-methoxytryptophol; melatonin; 6-hydroxymelatonin; picolinic acid; N-methylsalsolinol; salsolinol; uroporphyrin I; N-methylhistamine; porphobilinogen; 1,3-diaminopropane; methylamine; propane-1,2-diol; L-xylulose; D-xylulose; malonic-dialdehyde; sphingosine; hexadecenoylcarnitine(9); imidazole-4-acetate; 5-hydroxytryptophol; 5,10-methylene-THF; protoporphyrin; aminoacetone; quinonoid dihydrobiopterin; sphinganine; selenomethionine; N1-acetylspermidine; calcitriol; pristanic acid; 12,13-hydroxyoctadec-9(z)-enoate; 9,10-hydroxyoctadec-12(Z)-enoate; fructose-1,6-bisphosphate; cocaine; 5-amino-2-oxopentanoic acid; Dopamine 4-O-Sulphate; Dopamine-4-O-Glucuronide; Dopamine-3-O-Glucuronide; 5-S-glutathionyl-dopamine; GD3; glucosylceramide pool; GM3; CMP-N-acetylneuraminate; 3,4-Dihydroxyphenylethanol; PI pool; 12(S)-HHT; 5-S-glutathionyl-L-dopa; Galactosyl Glucosyl Ceramide; Ganglioside Gm1; NADH; Ursodeoxycholic acid 3-sulfate; 12-HT or M-VI, 12-hydroxy tacrolimus; 1,4-Dihydroxy-midazolam; 2-hydroxy-atorvastatin-lactone-glucuronide; 3'-S-hydroxy-pravastatin; 3'-S-hydroxy-pravastatin-tetranor; 4-hydroxy-atorvastatin-lactone / para-hydroxy-atorvastatin lactone; 6'-beta-hydroxy-lovastatin lactone form; 6'-exomethylene-lovastatin-acid form; 6'-exomethylene-lovastatin lactone form; allopurinol; AM19 (cyclosporine); AM4N9 (cyclosporine); atorvastatin-lactone; cyclosporine; desacyl dehydro-pravastatin; ibuprofen-R; 3'-hydroxy-iso-delta-4',5'-hydroxy acid form of lovastatin; lovastatin lactone form; Midazolam; acid metabolite of nifedipine; lactone form of nifedipine; oxypurinol; pravastatin; Tacrolimus; taurine conjugate of S-ibuprofen; 2-arachidonoylglycerol; TAG-chylomicron pool; (10Z)-heptadecenoic acid; (11Z,14Z)-eicosadienoic acid; (11Z,14Z,17Z)-eicosatrienoic acid; (13Z)-eicosenoic acid; (13Z,16Z)-docosadienoic acid; 10,13,16,19-docosatetraenoic acid; 10,13,16-docosatriynoic acid; 12,15,18,21-tetracosatetraenoic acid; 13,16,19-docosatrienoic acid; 9-eicosenoic acid; cis-cetoleic acid; henicosanoic acid; mead acid; nonadecylic acid; physeteric acid; tricosanoic acid; tridecylic acid; ximenic acid; bile-PC pool; retinyl palmitate; biomass; chenodiol; LacCer pool; steroids; arachidonate derivatives.

Subsystem: Exchange/demand reactions